One subsystem of AGORA2 Escherichia coli 95 0183, a genome-scale metabolic model of Escherichia coli 95 0183, version 2.01: 5 reactions and 6 genes.

1. 6-phospho-3-hexuloisomerase, EC 5.3.1.27
   D-arabino-6-Phospho-hex-3-ulose <=> D-Fructose 6-phosphate  (cytosol)
   Genes: EC950183_RS04360 or WP_001149589.1

2. alpha,beta-Dihydroxyethyl-TPP:formaldehyde glycolaldehydetransferase
   alpha,beta-Dihydroxyethyl-ThDP + formaldehyde <=> glycerone + H+ + Thiamine diphosphate  (cytosol)
   Genes: WP_000006821.1

3. D-Xylulose-5-phosphate:formaldehyde glycolaldehydetransferase
   formaldehyde + D-xylulose 5-phosphate(2-) <=> glycerone + Glyceraldehyde 3-phosphate  (cytosol)
   Genes: WP_000006821.1

4. formaldehyde dehydrogenase, EC 1.1.1, 1.1.1.284
   hydroxymethylglutathione + NAD+ <=> S-formylglutathionate(1-) + H+ + NADH  (cytosol)
   Genes: EC950183_RS22460 or WP_000842102.1

5. S-(hydroxymethyl)glutathione:NADP+ oxidoreductase, EC 1.1.1.284
   S-(hydroxymethyl)glutathione(1-) + NADP+ <=> S-formylglutathionate(1-) + H+ + NADPH  (cytosol)
   Genes: WP_000646142.1 or (EC950183_RS22460 or WP_000842102.1)

Genes: EC950183_RS04360, WP_001149589.1, WP_000006821.1, EC950183_RS22460, WP_000842102.1, WP_000646142.1

Subsystem: Methane metabolism